One subsystem of Clostridium ljungdahlii DSM 13528 (ThierryMondeel/BST_2017_Gear-shifting), a genome-scale metabolic model of Clostridium ljungdahlii DSM 13528: 75 reactions and 60 genes.

reaction | equation | compartment | EC | gene rule | PMID
Acetate reversible transport via proton symport | Acetate [extracellular space] + H+ [extracellular space] ⇌ Acetate [cytosol] + H+ [cytosol] | several | - | - | -
L-arabinose transport via ABC system | L-Arabinose [extracellular space] + ATP [cytosol] + H2O [cytosol] → ADP [cytosol] + L-Arabinose [cytosol] + H+ [cytosol] + Phosphate [cytosol] | several | 3.6.3.17 | CLJU_RS00965 | -
L-arabinose transport via proton symport | L-Arabinose [extracellular space] + H+ [extracellular space] ⇌ L-Arabinose [cytosol] + H+ [cytosol] | several | - | CLJU_RS00610 | -
L arganine reversible transport via proton symport | L-Arginine [extracellular space] + H+ [extracellular space] ⇌ L-Arginine [cytosol] + H+ [cytosol] | several | - | - | -
L asparagine reversible transport via proton symport | L-Asparagine [extracellular space] + H+ [extracellular space] ⇌ L-Asparagine [cytosol] + H+ [cytosol] | several | - | - | -
L aspartate reversible transport via proton symport | L-Aspartate [extracellular space] + H+ [extracellular space] → L-Aspartate [cytosol] + H+ [cytosol] | several | - | - | -
R R  butanediol transport | R R 2 3 Butanediol [cytosol] ⇌ R R 2 3 Butanediol [extracellular space] | several | - | - | -
Biotin uptake | Biotin [extracellular space] + H+ [extracellular space] → Biotin [cytosol] + H+ [cytosol] | several | - | CLJU_RS12040 | -
Calcium transport via ABC system | ATP [cytosol] + Calcium [extracellular space] + H2O [cytosol] → ADP [cytosol] + Calcium [cytosol] + H+ [cytosol] + Phosphate [cytosol] | several | 3.6.3, 3.6.3.8 | - | -
Citrulline reversible transport via proton symport | L-Citrulline [extracellular space] + H+ [extracellular space] ⇌ L-Citrulline [cytosol] + H+ [cytosol] | several | - | - | -
Chloride transport via proton antiport (2:1) (periplasm) | 2 Chloride [extracellular space] + H+ [cytosol] ⇌ 2 Chloride [cytosol] + H+ [extracellular space] | several | - | - | -
CO2 transporter via diffusion | CO2 [extracellular space] ⇌ CO2 [cytosol] | several | - | - | -
Cobalt transport via ABC system | ATP [cytosol] + Co2+ [extracellular space] + H2O [cytosol] → ADP [cytosol] + Co2+ [cytosol] + H+ [cytosol] + Phosphate [cytosol] | several | - | - | -
Cytosine transport in via proton symport | Cytosine [extracellular space] + H+ [extracellular space] → Cytosine [cytosol] + H+ [cytosol] | several | - | CLJU_RS13800 or CLJU_RS09415 | -
L-cysteine transport via ABC system | ATP [cytosol] + L-Cysteine [extracellular space] + H2O [cytosol] → ADP [cytosol] + L-Cysteine [cytosol] + H+ [cytosol] + Phosphate [cytosol] | several | 3.6.3.21 | - | -
Copper transport via ABC system | ATP [cytosol] + Cu2+ [extracellular space] + H2O [cytosol] → ADP [cytosol] + Cu2+ [cytosol] + H+ [cytosol] + Phosphate [cytosol] | several | 3.6.3.4 | - | -
D lactate transport via proton symport | H+ [extracellular space] + D-Lactate [extracellular space] ⇌ H+ [cytosol] + D-Lactate [cytosol] | several | - | CLJU_RS10610 | -
D-alanine transport via proton symport | D-Alanine [extracellular space] + H+ [extracellular space] → D-Alanine [cytosol] + H+ [cytosol] | several | - | CLJU_RS04100 or CLJU_RS08795 | -
D-serine transport via proton symport | H+ [extracellular space] + D-Serine [extracellular space] → H+ [cytosol] + D-Serine [cytosol] | several | - | CLJU_RS04100 or CLJU_RS08795 | -
Iron (II) transport via ABC system | ATP [cytosol] + Fe2+ [extracellular space] + H2O [cytosol] → ADP [cytosol] + Fe2+ [cytosol] + H+ [cytosol] + Phosphate [cytosol] | several | - | - | -
Folate transport via proton simport | Folate [extracellular space] + H+ [extracellular space] ⇌ Folate [cytosol] + H+ [cytosol] | several | - | - | -
Formate transport in via proton symport | Formate [extracellular space] + H+ [extracellular space] → Formate [cytosol] + H+ [cytosol] | several | - | CLJU_RS18460 | -
D-fructose transport via PEP:Pyr PTS | D-Fructose [extracellular space] + Phosphoenolpyruvate [cytosol] → D-Fructose 1-phosphate [cytosol] + Pyruvate [cytosol] | several | - | - | -
Pyruvate transport in via proton symport | H+ [extracellular space] + Pyruvate [extracellular space] ⇌ H+ [cytosol] + Pyruvate [cytosol] | several | - | - | -
D-galactonate transport via proton symport, reversible | D-Galactonate [extracellular space] + H+ [extracellular space] ⇌ D-Galactonate [cytosol] + H+ [cytosol] | several | - | CLJU_RS06685 | -
D-galacturonate transport via proton symport, reversible | D-Galacturonate [extracellular space] + H+ [extracellular space] ⇌ D-Galacturonate [cytosol] + H+ [cytosol] | several | - | CLJU_RS01890 | -
D-galactose transport via ABC system | ATP [cytosol] + D-Galactose [extracellular space] + H2O [cytosol] → ADP [cytosol] + D-Galactose [cytosol] + H+ [cytosol] + Phosphate [cytosol] | several | 3.6.3.17 | CLJU_RS04410 | -
D-gluconate transport via proton symport, reversible | D-Gluconate [extracellular space] + H+ [extracellular space] ⇌ D-Gluconate [cytosol] + H+ [cytosol] | several | - | CLJU_RS13905 or CLJU_RS05690 or CLJU_RS00300 | -
D-glucuronate transport via proton symport, reversible | D-Glucuronate [extracellular space] + H+ [extracellular space] ⇌ D-Glucuronate [cytosol] + H+ [cytosol] | several | - | CLJU_RS01890 | -
D-glucose transport in via proton symport | D-Glucose [extracellular space] + H+ [extracellular space] → D-Glucose [cytosol] + H+ [cytosol] | several | - | - | -
L-glutamine transport via ABC system | ATP [cytosol] + L-Glutamine [extracellular space] + H2O [cytosol] → ADP [cytosol] + L-Glutamine [cytosol] + H+ [cytosol] + Phosphate [cytosol] | several | 3.6.3.21 | - | -
L-glutamate transport via ABC system | ATP [cytosol] + L-Glutamate [extracellular space] + H2O [cytosol] → ADP [cytosol] + L-Glutamate [cytosol] + H+ [cytosol] + Phosphate [cytosol] | several | 3.6.3.21 | - | -
L glutamate transport via proton symport  reversible | L-Glutamate [extracellular space] + H+ [extracellular space] → L-Glutamate [cytosol] + H+ [cytosol] | several | - | CLJU_RS10210 | -
Na+/glutamate symport | L-Glutamate [extracellular space] + Sodium [extracellular space] → L-Glutamate [cytosol] + Sodium [cytosol] | several | - | CLJU_RS10210 | -
Glycine betaine transport via proton symport, reversible | Glycine betaine [extracellular space] + H+ [extracellular space] ⇌ Glycine betaine [cytosol] + H+ [cytosol] | several | - | CLJU_RS13485 or CLJU_RS13740 | -
Glycerol transport via channel | Glycerol [cytosol] ⇌ Glycerol [extracellular space] | several | - | CLJU_RS07630 or CLJU_RS05835 | -
Glycine reversible transport via proton symport | Glycine [extracellular space] + H+ [extracellular space] → Glycine [cytosol] + H+ [cytosol] | several | - | CLJU_RS04100 or CLJU_RS08795 | -
H2O transport via diffusion | H2O [extracellular space] ⇌ H2O [cytosol] | several | - | - | -
Hydrogen transport | H2 [cytosol] ⇌ H2 [extracellular space] | several | - | - | -
L histidine reversible transport via proton symport | H+ [extracellular space] + L-Histidine [extracellular space] ⇌ H+ [cytosol] + L-Histidine [cytosol] | several | - | - | -
L isoleucine reversible transport via proton symport | H+ [extracellular space] + L-Isoleucine [extracellular space] ⇌ H+ [cytosol] + L-Isoleucine [cytosol] | several | - | CLJU_RS08715 | -
Potassium ABC transporter | ATP [cytosol] + H2O [cytosol] + Potassium [extracellular space] → ADP [cytosol] + H+ [cytosol] + Potassium [cytosol] + Phosphate [cytosol] | several | 3.6.3.10, 3.6.3.12 | CLJU_RS19475 and CLJU_RS19480 and CLJU_RS19470 | -
L leucine reversible transport via proton symport | H+ [extracellular space] + L-Leucine [extracellular space] ⇌ H+ [cytosol] + L-Leucine [cytosol] | several | - | CLJU_RS08715 | -
L lysine reversible transport via proton symport | H+ [extracellular space] + L-Lysine [extracellular space] ⇌ H+ [cytosol] + L-Lysine [cytosol] | several | - | CLJU_RS10705 or CLJU_RS11985 | -
Maltohexaose transport via ABC system | ATP [cytosol] + H2O [cytosol] + Maltohexaose [extracellular space] → ADP [cytosol] + H+ [cytosol] + Maltohexaose [cytosol] + Phosphate [cytosol] | several | - | CLJU_RS08285 | -
Maltotriose transport via ABC system | ATP [cytosol] + H2O [cytosol] + Maltotriose [extracellular space] → ADP [cytosol] + H+ [cytosol] + Maltotriose [cytosol] + Phosphate [cytosol] | several | 3.6.3 | CLJU_RS08285 | -
Maltose transport via ABC system | ATP [cytosol] + H2O [cytosol] + Maltose [extracellular space] → ADP [cytosol] + H+ [cytosol] + Maltose [cytosol] + Phosphate [cytosol] | several | 3.6.3.19 | CLJU_RS08285 | -
D-mannose transport via PEP:Pyr PTS | D-Mannose [extracellular space] + Phosphoenolpyruvate [cytosol] → D-Mannose 6-phosphate [cytosol] + Pyruvate [cytosol] | several | - | CLJU_RS01445 | -
L methionine reversible transport via proton symport | H+ [extracellular space] + L-Methionine [extracellular space] ⇌ H+ [cytosol] + L-Methionine [cytosol] | several | - | - | -
Magnesium transport in/out via permease (no H+) | Magnesium [cytosol] ⇌ Magnesium [extracellular space] | several | - | CLJU_RS07835 or CLJU_RS04500 or CLJU_RS01455 or CLJU_RS10745 | -
Manganese transport via ABC system | ATP [cytosol] + H2O [cytosol] + Mn2+ [extracellular space] → ADP [cytosol] + H+ [cytosol] + Mn2+ [cytosol] + Phosphate [cytosol] | several | 3.6.3.35 | - | -
Manganese transport in via proton symport | H+ [extracellular space] + Mn2+ [extracellular space] → H+ [cytosol] + Mn2+ [cytosol] | several | - | CLJU_RS20885 or CLJU_RS16930 or CLJU_RS17640 or CLJU_RS07840 | -
Molybdate transport via ABC system | ATP [cytosol] + H2O [cytosol] + Molybdate [extracellular space] → ADP [cytosol] + H+ [cytosol] + Molybdate [cytosol] + Phosphate [cytosol] | several | 3.6.3.29 | - | -
Sodium proton antiporter (H:NA is 2) | 2 H+ [extracellular space] + Sodium [cytosol] → 2 H+ [cytosol] + Sodium [extracellular space] | several | - | - | -
Ammonia reversible transport | Ammonium [extracellular space] ⇌ Ammonium [cytosol] | several | - | - | -
Nickel transport via ABC system | ATP [cytosol] + H2O [cytosol] + Nickel [extracellular space] → ADP [cytosol] + H+ [cytosol] + Nickel [cytosol] + Phosphate [cytosol] | several | 3.6.3.24 | - | -
Phosphate reversible transport via symport | H+ [extracellular space] + Phosphate [extracellular space] ⇌ H+ [cytosol] + Phosphate [cytosol] | several | - | CLJU_RS06110 | -
Na+/Proline-L symporter | Sodium [extracellular space] + L-Proline [extracellular space] → Sodium [cytosol] + L-Proline [cytosol] | several | - | CLJU_RS10075 | -
Putrescine transport via ABC system | ATP [cytosol] + H2O [cytosol] + Putrescine [extracellular space] → ADP [cytosol] + H+ [cytosol] + Phosphate [cytosol] + Putrescine [cytosol] | several | 3.6.3.31 | CLJU_RS10670 and CLJU_RS10680 and potB [CLJU_RS10675] and CLJU_RS10665 | -
Pyridoxine transport via diffusion | Pyridoxine [extracellular space] ⇌ Pyridoxine [cytosol] | several | - | - | -
Riboflavin transport in via proton symport | H+ [extracellular space] + Riboflavin [extracellular space] → H+ [cytosol] + Riboflavin [cytosol] | several | - | CLJU_RS01315 | -
D-ribose transport via ABC system | ATP [cytosol] + H2O [cytosol] + D-Ribose [extracellular space] → ADP [cytosol] + H+ [cytosol] + Phosphate [cytosol] + D-Ribose [cytosol] | several | 3.6.3.17 | CLJU_RS00615 and CLJU_RS00620 and CLJU_RS00625 | -
L serine reversible transport via proton symport | H+ [extracellular space] + L-Serine [extracellular space] ⇌ H+ [cytosol] + L-Serine [cytosol] | several | - | CLJU_RS08795 or CLJU_RS04100 | -
Sulfate transport in via proton symport | H+ [extracellular space] + Sulfate [extracellular space] → H+ [cytosol] + Sulfate [cytosol] | several | - | CLJU_RS03010 or CLJU_RS10400 | -
Spermidine transport via ABC system | ATP [cytosol] + H2O [cytosol] + Spermidine [extracellular space] → ADP [cytosol] + H+ [cytosol] + Phosphate [cytosol] + Spermidine [cytosol] | several | 3.6.3.31 | CLJU_RS10670 and CLJU_RS10680 and potB [CLJU_RS10675] and CLJU_RS10665 | -
Sulfate transport via ABC system | ATP [cytosol] + H2O [cytosol] + Sulfate [extracellular space] → ADP [cytosol] + H+ [cytosol] + Phosphate [cytosol] + Sulfate [cytosol] | several | 3.6.3.25 | CLJU_c38570 | -
Taurine transport via ABC system | ATP [cytosol] + H2O [cytosol] + Taurine [extracellular space] → ADP [cytosol] + H+ [cytosol] + Phosphate [cytosol] + Taurine [cytosol] | several | 3.6.3.36 | CLJU_RS13070 and CLJU_RS13065 and CLJU_RS13075 | -
Thiamine transport in via proton symport | H+ [extracellular space] + Thiamin [extracellular space] → H+ [cytosol] + Thiamin [cytosol] | several | - | - | -
L tryptophan reversible transport via proton symport | H+ [extracellular space] + L-Tryptophan [extracellular space] ⇌ H+ [cytosol] + L-Tryptophan [cytosol] | several | - | CLJU_RS14305 | -
Uracil transport in via proton symport | H+ [extracellular space] + Uracil [extracellular space] → H+ [cytosol] + Uracil [cytosol] | several | - | CLJU_RS11595 or CLJU_RS05270 or CLJU_RS07510 | -
L valine reversible transport via proton symport | H+ [extracellular space] + L-Valine [extracellular space] ⇌ H+ [cytosol] + L-Valine [cytosol] | several | - | CLJU_RS08715 | -
Xanthine transport in via proton symport | H+ [extracellular space] + Xanthine [extracellular space] → H+ [cytosol] + Xanthine [cytosol] | several | - | CLJU_RS11730 or CLJU_RS07415 | -
D-xylose transport via ABC system | ATP [cytosol] + H2O [cytosol] + D-Xylose [extracellular space] → ADP [cytosol] + H+ [cytosol] + Phosphate [cytosol] + D-Xylose [cytosol] | several | - | CLJU_c32270 | -
D-xylose transport in via proton symport | H+ [extracellular space] + D-Xylose [extracellular space] → H+ [cytosol] + D-Xylose [cytosol] | several | - | CLJU_RS08975 | -
Zinc transport via ABC system | ATP [cytosol] + H2O [cytosol] + Zinc [extracellular space] → ADP [cytosol] + H+ [cytosol] + Phosphate [cytosol] + Zinc [cytosol] | several | 3.6.3.5 | - | -

Genes: CLJU_RS00965, CLJU_RS00610, CLJU_RS12040, CLJU_RS13800, CLJU_RS09415, CLJU_RS10610, CLJU_RS04100, CLJU_RS08795, CLJU_RS18460, CLJU_RS06685, CLJU_RS01890, CLJU_RS04410, CLJU_RS13905, CLJU_RS05690, CLJU_RS00300, CLJU_RS10210, CLJU_RS13485, CLJU_RS13740, CLJU_RS07630, CLJU_RS05835, CLJU_RS08715, CLJU_RS19475, CLJU_RS19480, CLJU_RS19470, CLJU_RS10705, CLJU_RS11985, CLJU_RS08285, CLJU_RS01445, CLJU_RS07835, CLJU_RS04500, CLJU_RS01455, CLJU_RS10745, CLJU_RS20885, CLJU_RS16930, CLJU_RS17640, CLJU_RS07840, CLJU_RS06110, CLJU_RS10075, CLJU_RS10670, CLJU_RS10680, potB, CLJU_RS10665, CLJU_RS01315, CLJU_RS00615, CLJU_RS00620, CLJU_RS00625, CLJU_RS03010, CLJU_RS10400, CLJU_c38570, CLJU_RS13070, CLJU_RS13065, CLJU_RS13075, CLJU_RS14305, CLJU_RS11595, CLJU_RS05270, CLJU_RS07510, CLJU_RS11730, CLJU_RS07415, CLJU_c32270, CLJU_RS08975

Subsystem: Transport